KBase model GCF_000212675.2: Reactions with no subsystem (part 2 of 2)
Organism: Desulfocurvibacter africanus subsp. africanus str. Walvis Bay
209 reactions and 166 genes.

99. 4-methyl-3-oxo-pentanoyl-ACP:NADP+ oxidoreductase, EC 1.1.1.0
   NADPH + H+ + 4-methyl-3-oxo-pentanoyl-ACP <=> NADP + 4-methyl-3-hydroxy-pentanoyl-ACP  (cytosol)
   Genes: DESAF_RS18330 and DESAF_RS12455 and DESAF_RS11785

100. 4-methyl-3-oxo-hexanoyl-ACP:NADP+ oxidoreductase, EC 1.1.1.0
   NADPH + H+ + 4-methyl-3-oxo-hexanoyl-ACP <=> NADP + 4-methyl-3-hydroxy-hexanoyl-ACP  (cytosol)
   Genes: DESAF_RS11785 and DESAF_RS18330 and DESAF_RS12455

101. 4-methyl-3-hydroxy-hexanoyl-ACP hydro-lyase, EC 4.2.1.0
   4-methyl-3-hydroxy-hexanoyl-ACP => H2O + 4-methyl-trans-hex-2-enoyl-ACP  (cytosol)

102. 4-methyl-trans-hex-2-enoyl-ACP:NAD+ oxidoreductase (A-specific), EC 1.3.1.0
   NADH + H+ + 4-methyl-trans-hex-2-enoyl-ACP => NAD + 4-methyl-hexanoyl-ACP  (cytosol)
   Genes: DESAF_RS16025

103. 4-methyl-hexanoyl-ACP:malonyl-[acyl-carrier-protein] C-acyltransferase (decarboxylating), EC 2.3.1.0
   Malonyl-acyl-carrierprotein- + 4-methyl-hexanoyl-ACP => CO2 + ACP + 6-methyl-3-oxo-octanoyl-ACP  (cytosol)
   Genes: DESAF_RS18440 and DESAF_RS11790 and DESAF_RS04060 and DESAF_RS18400 and DESAF_RS18345 and DESAF_RS11775 and DESAF_RS18320

104. 6-methyl-3-oxo-octanoyl-ACP:NADP+ oxidoreductase, EC 1.1.1.0
   NADPH + H+ + 6-methyl-3-oxo-octanoyl-ACP <=> NADP + 6-methyl-3-hydroxy-octanoyl-ACP  (cytosol)
   Genes: DESAF_RS11785 and DESAF_RS18330 and DESAF_RS12455

105. 6-methyl-3-hydroxy-octanoyl-ACP hydro-lyase, EC 4.2.1.0
   6-methyl-3-hydroxy-octanoyl-ACP => H2O + 6-methyl-trans-oct-2-enoyl-ACP  (cytosol)

106. 6-methyl-trans-oct-2-enoyl-ACP:NAD+ oxidoreductase (A-specific), EC 1.3.1.0
   NADH + H+ + 6-methyl-trans-oct-2-enoyl-ACP => NAD + 6-methyl-octanoyl-ACP  (cytosol)
   Genes: DESAF_RS16025

107. 6-methyl-octanoyl-ACP:malonyl-[acyl-carrier-protein] C-acyltransferase (decarboxylating), EC 2.3.1.0
   Malonyl-acyl-carrierprotein- + 6-methyl-octanoyl-ACP => CO2 + ACP + 8-methyl-3-oxo-decanoyl-ACP  (cytosol)
   Genes: DESAF_RS18440 and DESAF_RS11790 and DESAF_RS04060 and DESAF_RS18400 and DESAF_RS18345 and DESAF_RS11775 and DESAF_RS18320

108. 8-methyl-3-oxo-decanoyl-ACP:NADP+ oxidoreductase, EC 1.1.1.0
   NADPH + H+ + 8-methyl-3-oxo-decanoyl-ACP <=> NADP + 8-methyl-3-hydroxy-decanoyl-ACP  (cytosol)
   Genes: DESAF_RS11785 and DESAF_RS18330 and DESAF_RS12455

109. 8-methyl-3-hydroxy-decanoyl-ACP hydro-lyase, EC 4.2.1.0
   8-methyl-3-hydroxy-decanoyl-ACP => H2O + 8-methyl-trans-dec-2-enoyl-ACP  (cytosol)

110. 8-methyl-trans-dec-2-enoyl-ACP:NAD+ oxidoreductase (A-specific), EC 1.3.1.0
   NADH + H+ + 8-methyl-trans-dec-2-enoyl-ACP => NAD + 8-methyl-decanoyl-ACP  (cytosol)
   Genes: DESAF_RS16025

111. 8-methyl-decanoyl-ACP:malonyl-[acyl-carrier-protein] C-acyltransferase (decarboxylating), EC 2.3.1.0
   Malonyl-acyl-carrierprotein- + 8-methyl-decanoyl-ACP => CO2 + ACP + 10-methyl-3-oxo-dodecanoyl-ACP  (cytosol)
   Genes: DESAF_RS18440 and DESAF_RS11790 and DESAF_RS04060 and DESAF_RS18400 and DESAF_RS18345 and DESAF_RS11775 and DESAF_RS18320

112. 10-methyl-3-oxo-dodecanoyl-ACP:NADP+ oxidoreductase, EC 1.1.1.0
   NADPH + H+ + 10-methyl-3-oxo-dodecanoyl-ACP <=> NADP + 10-methyl-3-hydroxy-dodecanoyl-ACP  (cytosol)
   Genes: DESAF_RS18330 and DESAF_RS12455 and DESAF_RS11785

113. 10-methyl-3-hydroxy-dodecanoyl-ACP hydro-lyase, EC 4.2.1.0
   10-methyl-3-hydroxy-dodecanoyl-ACP => H2O + 10-methyl-trans-dodec-2-enoyl-ACP  (cytosol)

114. 10-methyl-trans-dodec-2-enoyl-ACP:NAD+ oxidoreductase (A-specific), EC 1.3.1.0
   NADH + H+ + 10-methyl-trans-dodec-2-enoyl-ACP => NAD + 10-methyl-dodecanoyl-ACP  (cytosol)
   Genes: DESAF_RS16025

115. 10-methyl-dodecanoyl-ACP:malonyl-[acyl-carrier-protein] C-acyltransferase (decarboxylating), EC 2.3.1.0
   Malonyl-acyl-carrierprotein- + 10-methyl-dodecanoyl-ACP => CO2 + ACP + 12-methyl-3-oxo-tetra-decanoyl-ACP  (cytosol)
   Genes: DESAF_RS18440 and DESAF_RS11790 and DESAF_RS04060 and DESAF_RS18400 and DESAF_RS18345 and DESAF_RS11775 and DESAF_RS18320

116. 12-methyl-3-oxo-tetra-decanoyl-ACP:NADP+ oxidoreductase, EC 1.1.1.0
   NADPH + H+ + 12-methyl-3-oxo-tetra-decanoyl-ACP <=> NADP + 12-methyl-3-hydroxy-tetra-decanoyl-ACP  (cytosol)
   Genes: DESAF_RS11785 and DESAF_RS18330 and DESAF_RS12455

117. 12-methyl-3-hydroxy-tetra-decanoyl-ACP hydro-lyase, EC 4.2.1.0
   12-methyl-3-hydroxy-tetra-decanoyl-ACP => H2O + 12-methyl-trans-tetra-dec-2-enoyl-ACP  (cytosol)

118. 12-methyl-trans-tetra-dec-2-enoyl-ACP:NAD+ oxidoreductase (A-specific), EC 1.3.1.0
   NADH + H+ + 12-methyl-trans-tetra-dec-2-enoyl-ACP => NAD + 12-methyl-tetra-decanoyl-ACP  (cytosol)
   Genes: DESAF_RS16025

119. 12-methyl-tetra-decanoyl-ACP:malonyl-[acyl-carrier-protein] C-acyltransferase (decarboxylating), EC 2.3.1.0
   Malonyl-acyl-carrierprotein- + 12-methyl-tetra-decanoyl-ACP => CO2 + ACP + 14-methyl-3-oxo-hexa-decanoyl-ACP  (cytosol)
   Genes: DESAF_RS18440 and DESAF_RS11790 and DESAF_RS04060 and DESAF_RS18400 and DESAF_RS18345 and DESAF_RS11775 and DESAF_RS18320

120. 14-methyl-3-oxo-hexa-decanoyl-ACP:NADP+ oxidoreductase, EC 1.1.1.0
   NADPH + H+ + 14-methyl-3-oxo-hexa-decanoyl-ACP <=> NADP + 14-methyl-3-hydroxy-hexa-decanoyl-ACP  (cytosol)
   Genes: DESAF_RS11785 and DESAF_RS18330 and DESAF_RS12455

121. 14-methyl-3-hydroxy-hexa-decanoyl-ACP hydro-lyase, EC 4.2.1.0
   14-methyl-3-hydroxy-hexa-decanoyl-ACP => H2O + 14-methyl-trans-hexa-dec-2-enoyl-ACP  (cytosol)

122. 14-methyl-trans-hexa-dec-2-enoyl-ACP:NAD+ oxidoreductase (A-specific), EC 1.3.1.0
   NADH + H+ + 14-methyl-trans-hexa-dec-2-enoyl-ACP => NAD + 14-methyl-hexa-decanoyl-ACP  (cytosol)
   Genes: DESAF_RS16025

123. citrate hydroxymutase, EC 4.2.1.3
   Citrate <=> Isocitrate  (cytosol)
   Genes: DESAF_RS01720

124. DNA replication
   => DNA replication  (cytosol)
   Genes: DESAF_RS05955 and DESAF_RS05950 and DESAF_RS13355 and DESAF_RS05965 and DESAF_RS16390 and DESAF_RS05960 and DESAF_RS06225 and DESAF_RS14465 and DESAF_RS00005 and DESAF_RS12000 and DESAF_RS14545 and DESAF_RS15525 and DESAF_RS01995

125. aminopeptidase, EC 3.4.13.18
   H2O + gly-asp-L <=> Glycine + L-Aspartate  (cytosol)
   Genes: (DESAF_RS06285 and DESAF_RS11115) or DESAF_RS12185

126. Gly-Phe aminopeptidase, EC 3.4.11.2
   H2O + Gly-Phe <=> Glycine + L-Phenylalanine  (cytosol)
   Genes: (DESAF_RS06285 and DESAF_RS11115) or DESAF_RS12185

127. aminopeptidase, EC 3.4.13.18
   H2O + L-alanylglycine <=> Glycine + L-Alanine  (cytosol)
   Genes: (DESAF_RS06285 and DESAF_RS11115) or DESAF_RS12185

128. Gly-Try aminopeptidase, EC 3.4.11.2
   H2O + Gly-Tyr <=> Glycine + L-Tyrosine  (cytosol)
   Genes: (DESAF_RS06285 and DESAF_RS11115) or DESAF_RS12185

129. aminopeptidase, EC 3.4.13.18
   H2O + Gly-Gln <=> Glycine + L-Glutamine  (cytosol)
   Genes: (DESAF_RS06285 and DESAF_RS11115) or DESAF_RS12185

130. Gly-Cys aminopeptidase, EC 3.4.11.2
   H2O + Gly-Cys <=> Glycine + L-Cysteine  (cytosol)
   Genes: (DESAF_RS06285 and DESAF_RS11115) or DESAF_RS12185

131. methionyl aminopeptidase
   H2O + gly-glu-L <=> L-Glutamate + Glycine  (cytosol)
   Genes: (DESAF_RS06285 and DESAF_RS11115) or DESAF_RS12185

132. 10-Formyltetrahydrofolate:L-glutamate ligase (ADP-forming), EC 6.3.2.12, 6.3.2.17
   ATP + L-Glutamate + 10-Formyltetrahydrofolate => ADP + Phosphate + H+ + 10-Formyl-THF-L-glutamate  (cytosol)
   Genes: DESAF_RS00365

133. methionyl aminopeptidase
   H2O + ala-L-glu-L <=> L-Glutamate + L-Alanine  (cytosol)
   Genes: (DESAF_RS06285 and DESAF_RS11115) or DESAF_RS12185

134. 4-Hydroxy-L-glutamate:2-oxoglutarate aminotransferase, EC 2.6.1.23
   2-Oxoglutarate + 4-Hydroxy-L-glutamate <=> L-Glutamate + 4-Hydroxy-2-oxoglutarate  (cytosol)
   Genes: DESAF_RS08755 and DESAF_RS13315 and DESAF_RS02490 and DESAF_RS18310 and DESAF_RS04855

135. methionyl aminopeptidase
   H2O + ala-L-Thr-L <=> L-Alanine + L-Threonine  (cytosol)
   Genes: (DESAF_RS06285 and DESAF_RS11115) or DESAF_RS12185

136. aminopeptidase, EC 3.4.13.18
   H2O + Ala-Gln <=> L-Alanine + L-Glutamine  (cytosol)
   Genes: (DESAF_RS06285 and DESAF_RS11115) or DESAF_RS12185

137. aminopeptidase, EC 3.4.13.18
   H2O + ala-L-asp-L <=> L-Alanine + L-Aspartate  (cytosol)
   Genes: (DESAF_RS06285 and DESAF_RS11115) or DESAF_RS12185

138. aminopeptidase, EC 3.4.13.18
   H2O + Ala-His <=> L-Alanine + L-Histidine  (cytosol)
   Genes: (DESAF_RS06285 and DESAF_RS11115) or DESAF_RS12185

139. methionyl aminopeptidase
   H2O + H+ + met-L-ala-L <=> L-Alanine + L-Methionine  (cytosol)
   Genes: (DESAF_RS06285 and DESAF_RS11115) or DESAF_RS12185

140. aminopeptidase, EC 3.4.13.18
   H2O + Gly-Met <=> Glycine + L-Methionine  (cytosol)
   Genes: (DESAF_RS06285 and DESAF_RS11115) or DESAF_RS12185

141. Gly-Leu aminopeptidase, EC 3.4.11.2
   H2O + Gly-Leu <=> Glycine + L-Leucine  (cytosol)
   Genes: (DESAF_RS06285 and DESAF_RS11115) or DESAF_RS12185

142. methionyl aminopeptidase
   H2O + gly-asn-L <=> Glycine + L-Asparagine  (cytosol)
   Genes: (DESAF_RS06285 and DESAF_RS11115) or DESAF_RS12185

143. isopentadecanoyl-lipoteichoic acid synthesis (n=24), linked, glucose substituted, EC 2.4.1.52
   24 UDP-glucose + Isopentadecanoyllipoteichoic acid (n=24), linked, unsubstituted <=> 24 UDP + Isopentadecanoyllipoteichoic acid (n=24), linked, glucose substituted  (cytosol)
   Genes: DESAF_RS04785

144. NAD kinase (dTTP), EC 2.7.1.23
   NAD + TTP <=> NADP + H+ + dTDP  (cytosol)
   Genes: DESAF_RS14300

145. methionyl aminopeptidase
   H2O + gly-pro-L => Glycine + L-Proline  (cytosol)
   Genes: (DESAF_RS06285 and DESAF_RS11115) or DESAF_RS12185

146. FACOAL150(anteiso), EC 6.2.1.3
   ATP + CoA + fa4 => PPi + AMP + fa4coa  (cytosol)
   Genes: DESAF_RS14560 and DESAF_RS09175 and DESAF_RS06660 and DESAF_RS04975

147. pyruvate ferredoxin oxidoreductase, EC 1.2.7.1
   CO2 + Acetyl-CoA + H+ + Reducedferredoxin <=> CoA + Pyruvate + Oxidizedferredoxin  (cytosol)
   Genes: DESAF_RS10975

148. 2-Acetolactate pyruvate-lyase (carboxylating), EC 2.2.1.6
   TPP + ALCTT <=> Pyruvate + 2-Hydroxyethyl-ThPP  (cytosol)
   Genes: DESAF_RS16635 and DESAF_RS15020 and DESAF_RS15015 and DESAF_RS16640

149. (S)-2-Aceto-2-hydroxybutanoate pyruvate-lyase (carboxylating), EC 2.2.1.6
   2-Oxobutyrate + 2-Hydroxyethyl-ThPP <=> TPP + 2-Aceto-2-hydroxybutanoate  (cytosol)
   Genes: DESAF_RS16635 and DESAF_RS15015 and DESAF_RS15020 and DESAF_RS16640

150. NCAIR synthetase and NCAIR mutase
   ATP + H2CO3 + AIR => ADP + Phosphate + H+ + 5'-Phosphoribosyl-4-carboxy-5-aminoimidazole  (cytosol)
   Genes: DESAF_RS01290

151. 14-methyl-trans-pentadec-2-enoyl-ACP:NAD+ oxidoreductase (A-specific), EC 1.3.1.0
   NADH + H+ + 14-methyl-trans-pentadec-2-enoyl-ACP => NAD + 14-methyl-pentadecanoyl-ACP  (cytosol)
   Genes: DESAF_RS16025

152. 4-amino-5-hydroxymethyl-2-methylpyrimidine synthetase
   H2O + AIR <=> 0.5 O2 + Phosphate + H+ + Glycolaldehyde + Toxopyrimidine  (cytosol)
   Genes: DESAF_RS01185

153. Acetyl-CoA:carbon-dioxide ligase (ADP-forming), EC 6.4.1.2
   Acetyl-CoA + Carboxybiotin-carboxyl-carrier protein => Malonyl-CoA + Holo-[carboxylase]  (cytosol)
   Genes: DESAF_RS11390

154. 10-methyl-trans-undec-2-enoyl-ACP:NAD+ oxidoreductase (A-specific), EC 1.3.1.0
   NADH + H+ + 10-methyl-trans-undec-2-enoyl-ACP => NAD + 10-methyl-undecanoyl-ACP  (cytosol)
   Genes: DESAF_RS16025

155. 10-methyl-undecanoyl-ACP:malonyl-[acyl-carrier-protein] C-acyltransferase (decarboxylating), EC 2.3.1.0
   Malonyl-acyl-carrierprotein- + 10-methyl-undecanoyl-ACP => CO2 + ACP + 12-methyl-3-oxo-tridecanoyl-ACP  (cytosol)
   Genes: DESAF_RS11790 and DESAF_RS18440 and DESAF_RS04060 and DESAF_RS18400 and DESAF_RS18345 and DESAF_RS11775 and DESAF_RS18320

156. 12-methyl-3-oxo-tridecanoyl-ACP:NADP+ oxidoreductase, EC 1.1.1.0
   NADPH + H+ + 12-methyl-3-oxo-tridecanoyl-ACP <=> NADP + 12-methyl-3-hydroxy-tridecanoyl-ACP  (cytosol)
   Genes: DESAF_RS18330 and DESAF_RS12455 and DESAF_RS11785

157. 6-methyl-trans-hept-2-enoyl-ACP:NAD+ oxidoreductase (A-specific), EC 1.3.1.0
   NADH + H+ + 6-methyl-trans-hept-2-enoyl-ACP => NAD + 6-methyl-heptanoyl-ACP  (cytosol)
   Genes: DESAF_RS16025

158. 6-methyl-heptanoyl-ACP:malonyl-[acyl-carrier-protein] C-acyltransferase (decarboxylating), EC 2.3.1.0
   Malonyl-acyl-carrierprotein- + 6-methyl-heptanoyl-ACP => CO2 + ACP + 8-methyl-3-oxo-nonanoyl-ACP  (cytosol)
   Genes: DESAF_RS18440 and DESAF_RS11790 and DESAF_RS04060 and DESAF_RS18400 and DESAF_RS18345 and DESAF_RS11775 and DESAF_RS18320

159. 8-methyl-3-oxo-nonanoyl-ACP:NADP+ oxidoreductase, EC 1.1.1.0
   NADPH + H+ + 8-methyl-3-oxo-nonanoyl-ACP <=> NADP + 8-methyl-3-hydroxy-nonanoyl-ACP  (cytosol)
   Genes: DESAF_RS11785 and DESAF_RS18330 and DESAF_RS12455

160. guanylate kinase (GMP:dATP)
   H+ + dATP + GMP <=> GDP + dADP  (cytosol)
   Genes: DESAF_RS10630

161. RNA transcription
   => RNA transcription  (cytosol)
   Genes: DESAF_RS15520 and DESAF_RS15695 and DESAF_RS01090 and DESAF_RS12060 and DESAF_RS19450 and DESAF_RS02510 and DESAF_RS11135 and DESAF_RS10385 and DESAF_RS01085 and DESAF_RS18745

162. anteisoheptadecanoyl-lipoteichoic acid synthesis (n=24), linked, glucose substituted, EC 2.4.1.52
   24 UDP-glucose + Anteisoheptadecanoyllipoteichoic acid (n=24), linked, unsubstituted <=> 24 UDP + Anteisoheptadecanoyllipoteichoic acid (n=24), linked, glucose substituted  (cytosol)
   Genes: DESAF_RS04785

163. aldehyde dehydrogenase (aminoacetaldehyde, NAD)
   H2O + NAD + Aminoacetaldehyde => NADH + Glycine + 2 H+  (cytosol)
   Genes: DESAF_RS06305

164. aminopeptidase, EC 3.4.13.18
   H2O + Ala-Leu => L-Alanine + L-Leucine  (cytosol)
   Genes: (DESAF_RS06285 and DESAF_RS11115) or DESAF_RS12185

165. myristoyl-lipoteichoic acid synthesis (n=24), linked, glucose substituted, EC 2.4.1.52
   24 UDP-glucose + Myristoyllipoteichoic acid (n=24), linked, unsubstituted <=> 24 UDP + Myristoyllipoteichoic acid (n=24), linked, glucose substituted  (cytosol)
   Genes: DESAF_RS04785

166. FACOAL170(anteiso), EC 6.2.1.3
   ATP + CoA + fa12 => PPi + AMP + fa12coa  (cytosol)
   Genes: DESAF_RS14560 and DESAF_RS09175 and DESAF_RS06660 and DESAF_RS04975

167. Protein biosynthesis
   => Protein biosynthesis  (cytosol)
   Genes: DESAF_RS13785 and DESAF_RS14315 and DESAF_RS01095 and DESAF_RS00850 and DESAF_RS11025 and DESAF_RS11010 and DESAF_RS11810 and DESAF_RS11120 and DESAF_RS11045 and DESAF_RS10990 and DESAF_RS13680 and DESAF_RS04030 and DESAF_RS01100 and DESAF_RS11055 and DESAF_RS11065 and DESAF_RS18775 and DESAF_RS11100 and DESAF_RS15405 and DESAF_RS09915 and DESAF_RS11800 and DESAF_RS02505 and DESAF_RS11090 and DESAF_RS04035 and DESAF_RS11085 and DESAF_RS12425 and DESAF_RS11080 and DESAF_RS09910 and DESAF_RS11140 and DESAF_RS13835 and DESAF_RS13675 and DESAF_RS02530 and DESAF_RS11035 and DESAF_RS01130 and DESAF_RS07585 and DESAF_RS11735 and DESAF_RS11015 and DESAF_RS15540 and DESAF_RS02750 and DESAF_RS04045 and DESAF_RS11125 and DESAF_RS11030 and DESAF_RS11070 and DESAF_RS11060 and DESAF_RS13670 and DESAF_RS04040 and DESAF_RS07045 and DESAF_RS11130 and DESAF_RS16975 and DESAF_RS10670 and DESAF_RS11095 and DESAF_RS07265 and DESAF_RS11040 and DESAF_RS14655 and DESAF_RS07950 and DESAF_RS11885 and DESAF_RS04020 and DESAF_RS16030 and DESAF_RS11020 and DESAF_RS10370 and DESAF_RS11050 and DESAF_RS16040 and DESAF_RS11075 and DESAF_RS10995 and DESAF_RS11105 and DESAF_RS13855 and DESAF_RS01180 and DESAF_RS02745 and DESAF_RS17140 and DESAF_RS17145 and DESAF_RS09800 and DESAF_RS16035 and DESAF_RS10675 and DESAF_RS01105 and DESAF_RS13700

168. Adenosine 3',5'-bisphosphate 3'-phosphohydrolase, EC 3.1.3.7
   H2O + Adenosine 3-5-bisphosphate => Phosphate + AMP  (cytosol)
   Genes: DESAF_RS08575

169. Poly(glycerol-phosphate) alpha-glucosyltransferase, EC 2.4.1.52
   45 UDP-glucose + Prenol-45n teichoic acid <=> 45 UDP + Prenol-45n teichoic acid-glucose substituted  (cytosol)
   Genes: DESAF_RS04785

170. anteisopentadecanoyl-lipoteichoic acid synthesis (n=24), linked, glucose substituted, EC 2.4.1.52
   24 UDP-glucose + Anteisopentadecanoyllipoteichoic acid (n=24), linked, unsubstituted <=> 24 UDP + Anteisopentadecanoyllipoteichoic acid (n=24), linked, glucose substituted  (cytosol)
   Genes: DESAF_RS04785

171. 2-Acetolactate methylmutase, EC 5.4.99.3
   ALCTT <=> 2-Oxo-3-hydroxyisovalerate  (cytosol)
   Genes: DESAF_RS15025

172. 3-Oxooctodecanoyl-ACP:malonyl-[acyl-carrier-protein] C-acyltransferase (decarboxylating), EC 2.3.1.0
   hexadecanoyl-acp + Malonyl-acyl-carrierprotein- => CO2 + ACP + 3-Oxooctodecanoyl-ACP  (cytosol)
   Genes: DESAF_RS11790 and DESAF_RS18440 and DESAF_RS04060 and DESAF_RS18400 and DESAF_RS18345 and DESAF_RS11775 and DESAF_RS18320

173. 3-Hydroxyoctodecanoyl-ACP:NADP+ oxidoreductase, EC 1.1.1.0
   NADPH + H+ + 3-Oxooctodecanoyl-ACP <=> NADP + 3-Hydroxyoctodecanoyl-ACP  (cytosol)
   Genes: DESAF_RS11785 and DESAF_RS18330 and DESAF_RS12455

174. rxn04132
   H2O + 5-Hydroxyisourate => CO2 + H+ + (R)-Allantoin  (cytosol)

175. D-mannose-6-phosphate aldose-ketose-isomerase, EC 5.3.1.8
   D-mannose-6-phosphate <=> D-fructose-6-phosphate  (cytosol)
   Genes: DESAF_RS06905

176. D-glucose-6-phosphate aldose-ketose-isomerase, EC 5.3.1.9
   D-glucose-6-phosphate <=> D-fructose-6-phosphate  (cytosol)
   Genes: DESAF_RS05595

177. FACOAL140(ISO), EC 6.2.1.3
   ATP + CoA + fa1 => PPi + AMP + fa1coa  (cytosol)
   Genes: DESAF_RS14560 and DESAF_RS09175 and DESAF_RS06660 and DESAF_RS04975

178. isotetradecanoyl-lipoteichoic acid synthesis (n=24), linked, glucose substituted, EC 2.4.1.52
   24 UDP-glucose + Isotetradecanoyllipoteichoic acid (n=24), linked, unsubstituted <=> 24 UDP + Isotetradecanoyllipoteichoic acid (n=24), linked, glucose substituted  (cytosol)
   Genes: DESAF_RS04785

179. 4-methyl-trans-pent-2-enoyl-ACP:NAD+ oxidoreductase (A-specific), EC 1.3.1.0
   NADH + H+ + 4-methyl-trans-pent-2-enoyl-ACP => NAD + 4-methyl-pentanoyl-ACP  (cytosol)
   Genes: DESAF_RS16025

180. 4-methyl-pentanoyl-ACP:malonyl-[acyl-carrier-protein] C-acyltransferase (decarboxylating), EC 2.3.1.0
   Malonyl-acyl-carrierprotein- + 4-methyl-pentanoyl-ACP => CO2 + ACP + 6-methyl-3-oxo-heptanoyl-ACP  (cytosol)
   Genes: DESAF_RS18440 and DESAF_RS11790 and DESAF_RS04060 and DESAF_RS18400 and DESAF_RS18345 and DESAF_RS11775 and DESAF_RS18320

181. 6-methyl-3-oxo-heptanoyl-ACP:NADP+ oxidoreductase, EC 1.1.1.0
   NADPH + H+ + 6-methyl-3-oxo-heptanoyl-ACP <=> NADP + 6-methyl-3-hydroxy-heptanoyl-ACP  (cytosol)
   Genes: DESAF_RS18330 and DESAF_RS12455 and DESAF_RS11785

182. 12-methyl-trans-tridec-2-enoyl-ACP:NAD+ oxidoreductase (A-specific), EC 1.3.1.0
   NADH + H+ + 12-methyl-trans-tridec-2-enoyl-ACP => NAD + 12-methyl-tridecanoyl-ACP  (cytosol)
   Genes: DESAF_RS16025

183. 12-methyl-tridecanoyl-ACP:malonyl-[acyl-carrier-protein] C-acyltransferase (decarboxylating), EC 2.3.1.0
   Malonyl-acyl-carrierprotein- + 12-methyl-tridecanoyl-ACP => CO2 + ACP + 14-methyl-3-oxo-pentadecanoyl-ACP  (cytosol)
   Genes: DESAF_RS11790 and DESAF_RS18440 and DESAF_RS04060 and DESAF_RS18400 and DESAF_RS18345 and DESAF_RS11775 and DESAF_RS18320

184. 14-methyl-3-oxo-pentadecanoyl-ACP:NADP+ oxidoreductase, EC 1.1.1.0
   NADPH + H+ + 14-methyl-3-oxo-pentadecanoyl-ACP <=> NADP + 14-methyl-3-hydroxy-pentadecanoyl-ACP  (cytosol)
   Genes: DESAF_RS11785 and DESAF_RS18330 and DESAF_RS12455

185. Glycerone phosphate phosphohydrolase (alkaline optimum), EC 3.1.3.1, 3.1.3.2
   H2O + Glycerone-phosphate => Phosphate + Glycerone  (cytosol)
   Genes: DESAF_RS06560 and DESAF_RS09050 and DESAF_RS19545 and DESAF_RS05220

186. glycerol-3-phosphate: acyl-coa acyltransferase (16:0), EC 2.3.1.15
   H+ + Glycerol-3-phosphate + Palmitoyl-CoA => CoA + 1-hexadecanoyl-sn-glycerol 3-phosphate  (cytosol)
   Genes: DESAF_RS11795 and DESAF_RS09270

187. palmitoyl-1-acylglycerol-3-phosphate O-acyltransferase, EC 2.3.1.51
   Palmitoyl-CoA + 1-hexadecanoyl-sn-glycerol 3-phosphate => CoA + 1,2-dihexadecanoyl-sn-glycerol 3-phosphate  (cytosol)
   Genes: DESAF_RS14065 and DESAF_RS18355

188. FACOAL170(ISO), EC 6.2.1.3
   ATP + CoA + fa11 => PPi + AMP + fa11coa  (cytosol)
   Genes: DESAF_RS14560 and DESAF_RS09175 and DESAF_RS06660 and DESAF_RS04975

189. isohexadecanoyl-lipoteichoic acid synthesis (n=24), linked, glucose substituted, EC 2.4.1.52
   24 UDP-glucose + Isohexadecanoyllipoteichoic acid (n=24), linked, unsubstituted <=> 24 UDP + Isohexadecanoyllipoteichoic acid (n=24), linked, glucose substituted  (cytosol)
   Genes: DESAF_RS04785

190. isoheptadecanoyl-lipoteichoic acid synthesis (n=24), linked, glucose substituted, EC 2.4.1.52
   24 UDP-glucose + Isoheptadecanoyllipoteichoic acid (n=24), linked, unsubstituted <=> 24 UDP + Isoheptadecanoyllipoteichoic acid (n=24), linked, glucose substituted  (cytosol)
   Genes: DESAF_RS04785

191. FACOAL150(ISO), EC 6.2.1.3
   ATP + CoA + fa3 => PPi + AMP + fa3coa  (cytosol)
   Genes: DESAF_RS14560 and DESAF_RS09175 and DESAF_RS06660 and DESAF_RS04975

192. Dihydrolipoamide:NAD+ oxidoreductase, EC 1.8.1.4
   NAD + Dihydrolipoamide <=> NADH + H+ + Lipoamide  (cytosol)
   Genes: DESAF_RS18845

193. 8-methyl-trans-non-2-enoyl-ACP:NAD+ oxidoreductase (A-specific), EC 1.3.1.0
   NADH + H+ + 8-methyl-trans-non-2-enoyl-ACP => NAD + 8-methyl-nonanoyl-ACP  (cytosol)
   Genes: DESAF_RS16025

194. 8-methyl-nonanoyl-ACP:malonyl-[acyl-carrier-protein] C-acyltransferase (decarboxylating), EC 2.3.1.0
   Malonyl-acyl-carrierprotein- + 8-methyl-nonanoyl-ACP => CO2 + ACP + 10-methyl-3-oxo-undecanoyl-ACP  (cytosol)
   Genes: DESAF_RS18440 and DESAF_RS11790 and DESAF_RS04060 and DESAF_RS18400 and DESAF_RS18345 and DESAF_RS11775 and DESAF_RS18320

195. 10-methyl-3-oxo-undecanoyl-ACP:NADP+ oxidoreductase, EC 1.1.1.0
   NADPH + H+ + 10-methyl-3-oxo-undecanoyl-ACP <=> NADP + 10-methyl-3-hydroxy-undecanoyl-ACP  (cytosol)
   Genes: DESAF_RS11785 and DESAF_RS18330 and DESAF_RS12455

196. 1,4-alpha-glucan-branching enzyme
   Phosphate + Glycogen <=> Glucose-1-phosphate + glycogen(n-1)  (cytosol)
   Genes: DESAF_RS00785

197. rxn04133
   H2O + 5-Hydroxyisourate => CO2 + H+ + Allantoin  (cytosol)

198. stearoyl-lipoteichoic acid synthesis (n=24), linked, glucose substituted, EC 2.4.1.52
   24 UDP-glucose + Stearoyllipoteichoic acid (n=24), linked, unsubstituted <=> 24 UDP + Stearoyllipoteichoic acid (n=24), linked, glucose substituted  (cytosol)
   Genes: DESAF_RS04785

199. protein-dithiol:NADP+ oxidoreductase, EC 1.8.1.8
   NADP + Protein dithiol <=> NADPH + H+ + Protein disulfide  (cytosol)
   Genes: DESAF_RS14590

200. trans-Octodec-2-enoyl-ACP:NAD+ oxidoreductase (A-specific), EC 1.3.1.0
   NADH + H+ + trans-Octodec-2-enoyl-ACP => NAD + Octodecanoyl-ACP  (cytosol)
   Genes: DESAF_RS16025

201. menaquinone biosynthesis protein-related, EC 2.5.1.64, 4.1.1.71, 4.1.3.-
   2-Oxoglutarate + H+ + Isochorismate => CO2 + Pyruvate + SHCHC  (cytosol)

202. 4-hydroxy-benzyl-alcohol dehydrogenase
   NAD + 4-Hydroxy-benzylalcohol => NADH + H+ + p-Hydroxybenzaldehyde  (cytosol)

203. 2-octaprenylphenol hydroxylase
   O2 + 2 2-Octaprenylphenol => 2 2-Octaprenyl-6-hydroxyphenol  (cytosol)

204. sulphite reductase, EC 1.8.7.1
   6 H+ + Sulfite + 3 Reducedferredoxin => 3 H2O + H2S + 3 Oxidizedferredoxin  (cytosol)

205. 2-octaprenyl-6-methoxyphenol hydroxylase
   O2 + 2-Octaprenyl-6-methoxyphenol => H2O + 2-Octaprenyl-6-methoxy-1,4-benzoquinone  (cytosol)

206. rxn12008, EC 2.5.1.-
   Isopentenyldiphosphate + all-trans-Heptaprenyl diphosphate => PPi + H+ + Farnesylfarnesylgeraniol  (cytosol)

207. S-Adenosyl-L-methionine hydrolase, EC 3.3.1.2
   H+ + 5-Methylthioadenosine + L-Homoserine => H2O + S-Adenosyl-L-methionine  (cytosol)

208. peptide-methionine:thioredoxin-disulfide S-oxidoreductase, EC 1.8.4.12
   H2O + trdox + Peptide-L-methionine <=> trdrd + Peptide-L-methionine (R)-S-oxide  (cytosol)
   Genes: DESAF_RS00835

209. hydrogen peroxide reductase (thioredoxin), EC 1.11.1.-
   H2O2 + trdrd => 2 H2O + trdox  (cytosol)
   Genes: DESAF_RS01555 and DESAF_RS10850 and DESAF_RS10835 and DESAF_RS15585